Valine, leucine and isoleucine biosynthesis in Chlamydophila pneumoniae J138
Subsystem of Path2Models BMID000000141010, a genome-scale metabolic model of Chlamydophila pneumoniae J138. It holds 7 reactions and 2 genes.
The model assigns no subsystems; reactions are grouped by the KEGG pathway of their KEGG reaction, so a group may be only a fragment of its pathway. Arrows are two-way because the pipeline did not curate directions.

reaction | equation | compartment | EC | gene rule | PMID
MNXR5342_i: L-Valine:pyruvate aminotransferase | 3-methyl-2-oxobutanoate + L-alanine zwitterion ⇌ L-valine zwitterion + pyruvate | intracellular | 2.6.1.66 | CPj0919 | -
MNXR14818_i: L-Valine:NAD+ oxidoreductase(deaminating) | H(+) + NADH(2-) + NH4(+) + 3-methyl-2-oxobutanoate ⇌ L-valine zwitterion + H2O + NAD(+) | intracellular | 1.4.1.23, 1.4.1.9 | CPj0919 | -
MNXR5732_i: L-leucine:NAD+ oxidoreductase (deaminating) | H(+) + NADH(2-) + NH4(+) + 4-methyl-2-oxopentanoate ⇌ L-leucine zwitterion + H2O + NAD(+) | intracellular | 1.4.1.9 | CPj0919 or MetaCyc_GH8N_952_MONOMER | -
MNXR31792_i: L-Leucine:2-oxoglutarate aminotransferase | 4-methyl-2-oxopentanoate + L-glutamate ⇌ L-leucine zwitterion + 2-oxoglutarate | intracellular | 2.6.1.42, 2.6.1.6, 2.6.1.67 | CPj0919 | -
MNXR32586_i: L-Valine:2-oxoglutarate aminotransferase | 3-methyl-2-oxobutanoate + L-glutamate ⇌ L-valine zwitterion + 2-oxoglutarate | intracellular | 2.6.1.42, 2.6.1.6 | CPj0919 | -
MNXR31743_i: L-Isoleucine:2-oxoglutarate aminotransferase | 2-oxoglutarate + L-isoleucine zwitterion ⇌ (S)-3-methyl-2-oxovalerate + L-glutamate | intracellular | 2.6.1.42, 2.6.1.67 | CPj0919 | -
MNXR14982_i: L-Isoleucine:NAD+ oxidoreductase(deaminating) | H2O + L-isoleucine zwitterion + NAD(+) ⇌ H(+) + NADH(2-) + NH4(+) + (S)-3-methyl-2-oxovalerate | intracellular | 1.4.1.9 | CPj0919 | -

Genes: CPj0919, MetaCyc_GH8N_952_MONOMER